One subsystem of Gramella_0 (cgj-tang/MAMBO_MCMC_run), a genome-scale metabolic model of Christiangramia forsetii KT0803: 12 reactions and 11 genes.
The model file names no subsystems; reactions are grouped by the subsystem or pathway that their identifiers have in BiGG, VMH, KEGG or MetaCyc, so a group may be only a fragment of its pathway.

reaction | equation | compartment | EC | gene rule | PMID
5-Hydroxykynurenamine decarboxy-lyase | CO2 + 5-Hydroxykynurenamine <-> H+ + 5-Hydroxykynurenine | cytosol_0 | 4.1.1.28 | fig|411154.11.peg.1433 | -
L-Kynurenine,NADPH:oxygen oxidoreductase (3-hydroxylating) | NADPH + O2 + H+ + L-Kynurenine -> H2O + NADP + 3-Hydroxy-L-kynurenine | cytosol_0 | 1.14.13.9 | fig|411154.11.peg.2616 | -
3-Hydroxy-L-kynurenine hydrolase | H2O + 3-Hydroxy-L-kynurenine -> L-Alanine + H+ + 3-Hydroxyanthranilate | cytosol_0 | 3.7.1.3 | fig|411154.11.peg.2624 | -
Hydorogen-peroxide:hydrogen-peroxide oxidoreductase | 4 O2 + 2 3-Hydroxyanthranilate <-> 2 H2O2 + 2 H+ + 2 O2- + Cinnavalininate | cytosol_0 | 1.11.1.21, 1.11.1.6 | (fig|411154.11.peg.822) or (fig|411154.11.peg.2559) | -
3-Hydroxyanthranilate:oxygen 3,4-oxidoreductase (decyclizing) | O2 + 3-Hydroxyanthranilate -> H+ + 2-Amino-3-carboxymuconate semialdehyde | cytosol_0 | 1.13.11.6 | (fig|411154.11.peg.3278) or (fig|411154.11.peg.3278) | -
rxn02989 | 2-Amino-3-carboxymuconate semialdehyde -> H2O + Quinolinate | cytosol_0 | - | fig|411154.11.peg.3278 | -
L-Tryptophan decarboxy-lyase | L-Tryptophan + H+ -> CO2 + Tryptamine | cytosol_0 | 4.1.1.105, 4.1.1.28 | fig|411154.11.peg.1433 | -
rxn03366 | H2O + NADP + 5-(2'-Formylethyl)-4,6-dihydroxypicolinate <-> NADPH + 2 H+ + 5-(2'-Carboxyethyl)-4,6-dihydroxypicolinate | cytosol_0 | 1.2.1.- | fig|411154.11.peg.3230 | -
rxn03365 | H2O + NAD + 5-(2'-Formylethyl)-4,6-dihydroxypicolinate <-> NADH + 2 H+ + 5-(2'-Carboxyethyl)-4,6-dihydroxypicolinate | cytosol_0 | 1.2.1.- | fig|411154.11.peg.3230 | -
5-Hydroxy-L-tryptophan decarboxy-lyase | H+ + 5-Hydroxy-L-tryptophan <-> CO2 + Serotonin | cytosol_0 | 4.1.1.28 | fig|411154.11.peg.1433 | -
Indole-3-acetamide amidohydrolase | H2O + Indole-3-acetamide -> NH3 + Indoleacetate | cytosol_0 | 3.5.1.4 | (fig|411154.11.peg.3402) or (fig|411154.11.peg.2095) | -
L-tryptophan:oxygen 2,3-oxidoreductase (decyclizing) | O2 + L-Tryptophan -> N-Formylkynurenine | cytosol_0 | 1.13.11.11, 1.13.11.52 | ((fig|411154.11.peg.3051) or (fig|411154.11.peg.1339)) or ((fig|411154.11.peg.3051) or (fig|411154.11.peg.1339)) | -

Subsystem: Tryptophan metabolism